One subsystem of kegg_model (ArnaudBelcour/kegg2bipartitegraph), a genome-scale metabolic model of an organism or community that the file does not name: 6 reactions and 5 genes.

- Putrescine + NADPH + H+ + Oxygen => N-Hydroxyputrescine + NADP+ + H2O in the cytosol. putrescine,NADPH:oxygen oxidoreductase (N-hydroxylating), encoded by K27501.
- N-Hydroxyputrescine + Succinyl-CoA => N1-Hydroxy-N1-succinylputrescine + CoA in the cytosol. R13588, encoded by K28697 or K28708.
- N1-Hydroxy-N1-succinylputrescine + Oxygen + NADH => 4-[[(3S)-4-Amino-3-hydroxybutyl]-hydroxyamino]-4-oxobutanoic acid + H2O + NAD+ in the cytosol. R13589, encoded by K28699.
- 2 4-[[(3S)-4-Amino-3-hydroxybutyl]-hydroxyamino]-4-oxobutanoic acid + ATP => Pre-alcaligin + Diphosphate + AMP in the cytosol. R13591, encoded by K28700.
- Pre-alcaligin + ATP => Alcaligin + Diphosphate + AMP in the cytosol. R13592, encoded by K28700.
- N1-Hydroxy-N1-succinylputrescine + Oxygen + NADPH => 4-[[(3S)-4-Amino-3-hydroxybutyl]-hydroxyamino]-4-oxobutanoic acid + H2O + NADP+ in the cytosol. R13590, encoded by K28699.

Subsystem: Alcaligin biosynthesis, putrescine => alcaligin